Reactions with no subsystem in Staphylococcus aureus M0200
Subsystem of AGORA2 Staphylococcus aureus M0200, a genome-scale metabolic model of Staphylococcus aureus M0200, version 2.01. It holds 15 reactions and 20 genes.

1. ATP synthase (four protons for one ATP) (ATPS4), EC 3.6.3.14
   ADP [cytosol] + 4 proton [extracellular space] + hydrogenphosphate [cytosol] → ATP [cytosol] + Water [cytosol] + 3 proton [cytosol]
   Genes: unknown gene and UGC_RS04370 and unknown genes and UGC_RS04365 and UGC_RS04380 and UGC_RS04385 and UGC_RS04375

2. cytochrome oxidase bd (ubiquinol-8: 2 protons) (CYTBD), EC 1.10.3.14
   2 proton [cytosol] + 0.5 O2 [cytosol] + Ubiquinol-8 [cytosol] → Water [cytosol] + 2 proton [extracellular space] + Ubiquinone-8 [cytosol]
   Genes: 1158514.3.602.peg or 1158514.3.603.peg

3. hydrogenase (ubiquinone-8: 2 protons) (HYD1), EC 1.12.99.6
   Hydrogen [cytosol] + 2 proton [cytosol] + Ubiquinone-8 [cytosol] → 2 proton [extracellular space] + Ubiquinol-8 [cytosol]
   Genes: unknown genes and UGC_RS12790 and unknown genes

4. NADH dehydrogenase (ubiquinone-8 ) (NADH5), EC 1.6.5.3
   proton + Nicotinamide adenine dinucleotide - reduced + Ubiquinone-8 → Nicotinamide adenine dinucleotide + Ubiquinol-8  (cytosol)
   Genes: (UGC_RS12070 or UGC_RS12085) or UGC_RS09455

5. Nitrate reductase (Ubiquinol-8) (NO3R1), EC 1.7.99.4
   2 proton [cytosol] + Nitrate [cytosol] + Ubiquinol-8 [cytosol] → Water [cytosol] + 2 proton [extracellular space] + Nitrite [cytosol] + Ubiquinone-8 [cytosol]
   Genes: 1158514.3.1958_3.peg or 1158514.3.1959_4.peg or 1158514.3.1960_2.peg or 1158514.3.1961_1.peg

6. nitrite Reductase (NADH) (NTRIR2x), EC 1.7.1.15
   5 proton + 3 Nicotinamide adenine dinucleotide - reduced + Nitrite → 2 Water + 3 Nicotinamide adenine dinucleotide + Ammonium  (cytosol)
   Genes: 1158514.3.1964_49.peg

7. Nitrite reductase (NADP) (NTRIR2y), EC 1.7.1.4
   5 proton + 3 Nicotinamide adenine dinucleotide phosphate - reduced + Nitrite → 2 Water + 3 Nicotinamide adenine dinucleotide phosphate + Ammonium  (cytosol)
   Genes: 1158514.3.1964_49.peg

8. Cytochrome oxidase, proton pump (Menaquinol) (CYOmq), EC 1.10.3.12
   4 proton [cytosol] + Menaquinol 8 [cytosol] + 0.5 O2 [cytosol] → Water [cytosol] + 4 proton [extracellular space] + Menaquinone 8 [cytosol]
   Genes: 1158514.3.574_10.peg or 1158514.3.575_9.peg or 1158514.3.576_11.peg or 1158514.3.577_12.peg

9. NADH dehydrogenase (menaquinone-8 & 0 protons) (NADH10), EC 1.6.5.3
   proton + Menaquinone 8 + Nicotinamide adenine dinucleotide - reduced → Menaquinol 8 + Nicotinamide adenine dinucleotide  (cytosol)
   Genes: (UGC_RS12085 or UGC_RS12070) or UGC_RS09455

10. cytochrome oxidase bd (menaquinol-8: 2 protons) (CYTBD2), EC 1.10.3.12
   2 proton [cytosol] + Menaquinol 8 [cytosol] + 0.5 O2 [cytosol] → Water [cytosol] + 2 proton [extracellular space] + Menaquinone 8 [cytosol]
   Genes: 1158514.3.602.peg or 1158514.3.603.peg

11. bio1
   0.0079397 10-Formyltetrahydrofolate + 0.0079397 2-Demethylmenaquinone 8 + 0.0079397 5-Methyltetrahydrofolate + 0.0079397 acyl carrier protein + 0.0018061 Peptidoglycan polymer (n subunits) + 0.0079397 Adenosylcobalamin + 0.0018061 Anteisoheptadecanoyllipoteichoic acid (n=24), linked, unsubstituted + 0.0018061 Anteisoheptadecanoyllipoteichoic acid (n=24), linked, N-acetyl-D-glucosamine + 0.0018061 Anteisoheptadecanoyllipoteichoic acid (n=24), linked, D-alanine substituted + 0.0018061 Anteisoheptadecanoyllipoteichoic acid (n=24), linked, glucose substituted + 0.26756 L-alanine + 0.0079397 S-Adenosyl-L-methionine + 0.1934 L-arginine + 0.14833 L-asparagine + 0.14833 L-aspartate + 41.2914 ATP + 0.0079397 calcium(2+) + 0.0079397 Chloride + 0.0085871 cardiolipin (tetraoctadecanoyl, n-C18:0) + 0.0085871 cardiolipin (14-methyl-hexadecanoyl, anteiso-C17) + 0.0085871 cardiolipin (15-methyl-hexadecanoyl, iso-C17) + 0.0079397 Coenzyme A + 0.0079397 Co2+ + 0.026124 CTP + 0.0079397 Cu2+ + 0.056954 L-cysteine + 0.017847 dATP + 0.009031 dCTP + 0.009031 dGTP + DNA replication + 0.017847 dTTP + 0.0079397 Flavin adenine dinucleotide oxidized + 0.0079397 Fe2+ + 0.0079397 Fe3+ + 0.261 L-glutamine + 0.261 L-glutamate + 0.40933 Glycine + 0.0018061 glycerol teichoic acid (n=45), linked, unsubstituted + 0.0018061 glycerol teichoic acid (n=45), linked, D-ala substituted + 0.0018061 glycerol teichoic acid (n=45), linked, glucose substituted + 0.0079397 Reduced glutathione + 0.042403 GTP + 41.257 proton + 0.081948 L-histidine + 0.0018061 Isoheptadecanoyllipoteichoic acid (n=24), linked, unsubstituted + 0.0018061 Isoheptadecanoyllipoteichoic acid (n=24), linked, N-acetyl-D-glucosamine + 0.0018061 Isoheptadecanoyllipoteichoic acid (n=24), linked, D-alanine substituted + 0.0018061 Isoheptadecanoyllipoteichoic acid (n=24), linked, glucose substituted + 0.27043 L-isoleucine + 0.0079397 potassium + 0.34746 L-leucine + 0.3237 L-lysine + 0.1135 L-methionine + 0.0079397 magnesium + 0.0079397 Mn2+ + 0.0079397 Menaquinone 8 + 0.0079397 Nicotinamide adenine dinucleotide + 0.0079397 Nicotinamide adenine dinucleotide phosphate + 0.0085871 phosphatidylethanolamine (dioctadecanoyl, n-C18:0) + 0.0085871 Phosphatidylethanolamine (14-methyl-hexadecanoyl, anteiso-C17) + 0.0085871 Phosphatidylethanolamine (15-methyl-hexadecanoyl, iso-C17) + 0.0085871 Phosphatidylglycerol (dioctadecanoyl, n-C18:0) + 0.0085871 Phosphatidylglycerol (14-methyl-hexadecanoyl, anteiso-C17) + 0.0085871 Phosphatidylglycerol (15-methyl-hexadecanoyl, iso-C17) + 0.17619 L-phenylalanine + 0.0079397 Protoheme + 0.16103 L-proline + Protein biosynthesis + 0.0079397 Putrescine + 0.0079397 Pyridoxal 5-phosphate + 0.0079397 Ubiquinone-8 + 0.0079397 Riboflavin + RNA transcription + 0.21675 L-serine + 0.0079397 Siroheme + 0.0079397 sulfate + 0.0079397 Spermidine + 0.0018061 Stearoyllipoteichoic acid (n=24), linked, unsubstituted + 0.0018061 Stearoyllipoteichoic acid (n=24), linked, N-acetyl-D-glucosamine + 0.0018061 Stearoyllipoteichoic acid (n=24), linked, D-alanine substituted + 0.0018061 Stearoyllipoteichoic acid (n=24), linked, glucose substituted + 0.0018061 minor teichoic acid (acetylgalactosamine glucose phosphate, n=30) + 0.001806 teichuronic acid (GlcA + GalNac, 45 repeating unit) + 0.0079397 5,6,7,8-Tetrahydrofolate + 0.0079397 Thiamine diphosphate + 0.18684 L-threonine + 0.054496 L-tryptophan + 0.11104 L-tyrosine + 0.0018061 Undecaprenyl diphosphate + 0.001806 UDP-D-glucuronate + 0.028225 UTP + 0.30772 L-valine + 0.0079397 Zinc → 0.0072242 Peptidoglycan polymer (n-1 subunits) + 41.257 ADP + 0.0079397 apoprotein + Produced biomass + 0.0079397 Cobinamide + 0.0079397 5,6-Dimethylbenzimidazole + 45.354 Water + 41.2491 hydrogenphosphate + 0.1849 Diphosphate  (cytosol)

12. Nitrate reductase (Menaquinol-8) (NO3R2), EC 1.7.99.4
   2 proton [cytosol] + Menaquinol 8 [cytosol] + Nitrate [cytosol] → Water [cytosol] + 2 proton [extracellular space] + Menaquinone 8 [cytosol] + Nitrite [cytosol]
   Genes: 1158514.3.1958_3.peg or 1158514.3.1959_4.peg or 1158514.3.1960_2.peg or 1158514.3.1961_1.peg

13. Trimethylamine N-oxide reductase (menaquinol 8) (TMAOR1), EC 1.6.6.9
   proton + Menaquinol 8 + Trimethylamine N-oxide → Water + Menaquinone 8 + trimethylamine  (cytosol)

14. NADH dehydrogenase (demethylmenaquinone-8 & 0 protons) (NADH9), EC 1.6.5.3
   2-Demethylmenaquinone 8 + proton + Nicotinamide adenine dinucleotide - reduced → 2-Demethylmenaquinol 8 + Nicotinamide adenine dinucleotide  (cytosol)
   Genes: (UGC_RS12085 or UGC_RS12070) or UGC_RS09455

15. Trimethylamine N-oxide reductase (demethylmenaquinol 8) (TMAOR2), EC 1.6.6.9
   2-Demethylmenaquinol 8 + proton + Trimethylamine N-oxide → 2-Demethylmenaquinone 8 + Water + trimethylamine  (cytosol)

Genes: UGC_RS04370, UGC_RS04365, UGC_RS04380, UGC_RS04385, UGC_RS04375, 1158514.3.574_10.peg, 1158514.3.575_9.peg, 1158514.3.576_11.peg, 1158514.3.577_12.peg, 1158514.3.602.peg, 1158514.3.603.peg, UGC_RS12790, UGC_RS12085, UGC_RS12070, UGC_RS09455, 1158514.3.1958_3.peg, 1158514.3.1959_4.peg, 1158514.3.1960_2.peg, 1158514.3.1961_1.peg, 1158514.3.1964_49.peg